AGORA2 Enterococcus faecalis R508: Purine catabolism
Organism: Enterococcus faecalis R508
23 reactions and 32 genes.

reaction | equation | compartment | EC | gene rule | PMID
5aizc decarboxylase | 5-amino-1-(5-phospho-D-ribosyl)imidazole-4-carboxylate + H+ => 5-amino-1-(5-phospho-D-ribosyl)imidazole + CO2 | cytosol | 4.1.1.21 | (HMPREF1344_RS15485 and (HMPREF1344_RS14850 or HMPREF1344_RS15490)) or (HMPREF1344_RS15490 or HMPREF1344_RS14850) or HMPREF1344_RS15485 or WP_002355450.1 | -
5-Hydroxyisourate amidohydrolase | 5-Hydroxyisourate + H2O <=> 5-Hydroxy-2-oxo-4-ureido-2,5-dihydro-1H-imidazole-5-carboxylate + H+ | cytosol | - | HMPREF1344_RS15850 or WP_002420140.1 or WP_002420099.1 | -
2-oxo-4-hydroxy-4-carboxy-5-ureidoimidazoline decarboxylase | 5-Hydroxy-2-oxo-4-ureido-2,5-dihydro-1H-imidazole-5-carboxylate + H+ => Allantoin + CO2 | cytosol | 4.1.1.97 | WP_033591557.1 | -
allantoinase | Allantoin + H2O => allantoate + H+ | cytosol | 3.5.2.5 | HMPREF1344_RS09675 | -
Adenosine Deaminase | Adenosine + H2O + H+ => Inosine + Ammonium | cytosol | 3.5.4.4 | WP_002356163.1 or HMPREF1344_RS07665 | -
Purine-Nucleoside Phosphorylase (Inosine) | Inosine + phosphate <=> Hypoxanthine + alpha-D-Ribose 1-phosphate | cytosol | 2.4.2.1, 2.4.2.15 | (HMPREF1344_RS07610 or HMPREF1344_RS07605) or (WP_002356180.1 or WP_002359338.1) | -
Purine-Nucleoside Phosphorylase (Deoxyinosine) | Deoxyinosine + phosphate <=> 2-Deoxy-D-ribose 1-phosphate + Hypoxanthine | cytosol | 2.4.2.1, 2.4.2.4 | (HMPREF1344_RS07610 or HMPREF1344_RS07605) or (WP_002356180.1 or WP_002359338.1) | -
Purine-Nucleoside Phosphorylase (Deoxyadenosine) | 2-deoxyadenosine + phosphate <=> 2-Deoxy-D-ribose 1-phosphate + Adenine | cytosol | 2.4.2.1 | (HMPREF1344_RS07610 or HMPREF1344_RS07605) or (WP_002356180.1 or WP_002359338.1) | -
Purine-Nucleoside Phosphorylase (Deoxyguanosine) | Deoxyguanosine + phosphate <=> 2-Deoxy-D-ribose 1-phosphate + Guanine | cytosol | 2.4.2.1, 2.4.2.4 | (HMPREF1344_RS07605 or HMPREF1344_RS07610) or (WP_002356180.1 or WP_002359338.1) | -
Guanine Deaminase | Guanine + H2O + H+ => Ammonium + Xanthine | cytosol | 3.5.4.3 | WP_002380594.1 or (HMPREF1344_RS07665 or WP_002356163.1) | -
Xanthine hydrolysis | H2O + Xanthine <=> 5-Ureido-4-imidazole carboxylate + H+ | cytosol | - | WP_002419113.1 or HMPREF1344_RS03330 or HMPREF1344_RS09610 | -
5-Ureido-4-imidazole carboxylate hydrolase | 5-Ureido-4-imidazole carboxylate + H2O + 2 H+ <=> 4-Amino-5-imidazolecarboxylic acid + CO2 + Ammonium | cytosol | - | HMPREF1344_RS14200 or WP_002383005.1 | -
xanthine phosphoribosyltransferase | 5-Phospho-alpha-D-ribose 1-diphosphate + Xanthine => Diphosphate + Xanthosine 5-phosphate | cytosol | 2.4.2.22, 2.4.2.8 | (WP_002356260.1 or HMPREF1344_RS03540) or (WP_002356804.1 or HMPREF1344_RS14835) | -
Xanthine:NAD+ Oxidoreductase | H2O + NAD+ + Xanthine => H+ + NADH + Urate | cytosol | 1.17.1.4 | HMPREF1344_RS08855 and unknown gene and HMPREF1344_RS08855 | -
Urate-3-ribonucleoside:orthophosphate D-ribosyltransferase | phosphate + Urate-3-ribonucleoside <=> alpha-D-Ribose 1-phosphate + Urate | cytosol | - | HMPREF1344_RS07655 or WP_025188640.1 | -
Purine nucleoside:orthophosphate ribosyltransferase | Nebularine + phosphate <=> Purine + alpha-D-Ribose 1-phosphate | cytosol | - | WP_002356180.1 or WP_002359338.1 | -
Purine-Nucleoside Phosphorylase (Guanosine) | Guanosine + phosphate <=> Guanine + alpha-D-Ribose 1-phosphate | cytosol | 2.4.2.1, 2.4.2.15 | (HMPREF1344_RS07605 or HMPREF1344_RS07610) or (WP_002359338.1 or WP_002356180.1) | -
adenosine hydrolase | Adenosine + H2O => Adenine + D-ribose | cytosol | 3.2.2.8 | HMPREF1344_RS13270 or WP_002367139.1 | -
N-Formiminoglycine hydroxylase | N-Formimidoylglycine <=> 4-Imidazolone + H2O + H+ | cytosol | - | HMPREF1344_RS03330 or HMPREF1344_RS09610 or WP_002419113.1 | -
5-Nucleotidase (IMP) | H2O + IMP => Inosine + phosphate | cytosol | 3.1.3.5, 3.1.3.99 | WP_002415851.1 | -
Ureidoglycine aminohydrolase | H2O + Ureidoglycine <=> Ammonium + (-)-Ureidoglycolate | cytosol | 3.5.3.26 | HMPREF1344_RS14200 or WP_002383005.1 | -
ureidoglycolate dehydrogenase | NAD+ + (-)-Ureidoglycolate => H+ + NADH + Oxalureate | cytosol | 1.1.1.154 | WP_002413499.1 or WP_002413499.1 | -
(S)-urdglyc[c]:nad[c]P+ oxidoreductase | NADP+ + (-)-Ureidoglycolate <=> H+ + NADPH + Oxalureate | cytosol | 1.1.1.154 | WP_002413499.1 or WP_002413499.1 | -

Genes: HMPREF1344_RS15485, HMPREF1344_RS14850, HMPREF1344_RS15490, WP_002355450.1, HMPREF1344_RS15850, WP_002420140.1, WP_002420099.1, WP_002356163.1, HMPREF1344_RS07665, HMPREF1344_RS13270, WP_002367139.1, HMPREF1344_RS09675, WP_033591557.1, HMPREF1344_RS03330, HMPREF1344_RS09610, WP_002419113.1, WP_002380594.1, WP_002415851.1, WP_002356180.1, WP_002359338.1, HMPREF1344_RS07610, HMPREF1344_RS07605, HMPREF1344_RS14200, WP_002383005.1, WP_002413499.1, HMPREF1344_RS07655, WP_025188640.1, WP_002356260.1, HMPREF1344_RS03540, WP_002356804.1, HMPREF1344_RS14835, HMPREF1344_RS08855